One subsystem of AGORA 1.03 Clostridium ramosum VPI 0427, DSM 1402, a genome-scale metabolic model of Clostridium ramosum VPI 0427, DSM 1402: 15 reactions and 10 genes.

1. L-aspartate oxidase, EC 1.4.3.16, 1.4.3.2
   L-aspartate(1-) + Water + O2 => Hydrogen peroxide + Ammonium + Oxaloacetate  (cytosol)
   Genes: 445974.6.peg.1450

2. L-aspartate oxidase, EC 1.5.99
   L-aspartate(1-) + Fumarate => proton + Iminoaspartate + Succinate  (cytosol)

3. quinolinate synthase, EC 2.5.1.72
   Dihydroxyacetone phosphate + Iminoaspartate => 2 Water + hydrogenphosphate + quinolinate(2-)  (cytosol)
   Genes: 445974.6.peg.1449

4. Nicotinate-Nucleotide Diphosphorylase (Carboxylating), EC 2.4.2.19
   2 proton + 5-Phospho-alpha-D-ribose 1-diphosphate + quinolinate(2-) => carbon dioxide + Nicotinate D-ribonucleotide + Diphosphate  (cytosol)
   Genes: 445974.6.peg.1451

5. Nicotinate-Nucleotide Adenylyltransferase, EC 2.7.7.1, 2.7.7.18
   ATP + proton + Nicotinate D-ribonucleotide => Deamino-NAD+ + Diphosphate  (cytosol)
   Genes: 445974.6.peg.2421

6. NAD synthase (nh3), EC 6.3.1.5, 6.3.5.1
   ATP + Deamino-NAD+ + Ammonium => AMP + proton + Nicotinamide adenine dinucleotide + Diphosphate  (cytosol)
   Genes: 445974.6.peg.904

7. NAD Synthase (Glutamine-Hydrolysing), EC 6.3.5.1
   ATP + Deamino-NAD+ + L-glutamine + Water => AMP + L-glutamate(1-) + proton + Nicotinamide adenine dinucleotide + Diphosphate  (cytosol)
   Genes: 445974.6.peg.904

8. L-aspartate oxidase, EC 1.4.3.16
   L-aspartate(1-) + O2 => Hydrogen peroxide + proton + Iminoaspartate  (cytosol)
   Genes: 445974.6.peg.1450

9. L-aspartate oxidase
   L-aspartate(1-) + FMN => Reduced FMN + proton + Iminoaspartate  (cytosol)
   Genes: 445974.6.peg.1450

10. NAD Kinase, EC 2.7.1.23
   ATP + Nicotinamide adenine dinucleotide => ADP + proton + Nicotinamide adenine dinucleotide phosphate  (cytosol)
   Genes: 445974.6.peg.2515

11. NAD kinase (dTTP), EC 2.7.1.23
   dTTP + Nicotinamide adenine dinucleotide => dTDP + proton + Nicotinamide adenine dinucleotide phosphate  (cytosol)
   Genes: 445974.6.peg.2515

12. Purine-Nucleoside Phosphorylase, EC 2.4.2, 2.4.2.1
   hydrogenphosphate + N-Ribosylnicotinamide <=> proton + Nicotinamide + alpha-D-Ribose 1-phosphate  (cytosol)
   Genes: 445974.6.peg.1690 or 445974.6.peg.2789

13. nicotinamidase, EC 3.5.1.19
   Water + Nicotinamide => Nicotinate + Ammonium  (cytosol)
   Genes: 445974.6.peg.1929

14. NAPRTase, EC 2.4.2.11
   proton + Nicotinate + 5-Phospho-alpha-D-ribose 1-diphosphate => Nicotinate D-ribonucleotide + Diphosphate  (cytosol)
   Genes: 445974.6.peg.1370

15. nucleotide phosphatase, EC 2.4.2.1
   proton + Nicotinate + alpha-D-Ribose 1-phosphate <=> Nicotinate D-ribonucleoside + hydrogenphosphate  (cytosol)
   Genes: 445974.6.peg.1690 or 445974.6.peg.2789

Subsystem: NAD metabolism